Reactions with no subsystem in Aeromonas salmonicida subsp. salmonicida A449 (part 1 of 2)
Subsystem of KBase model GCF_000196395.1, a genome-scale metabolic model of Aeromonas salmonicida subsp. salmonicida A449. It holds 234 reactions and 193 genes.

1. palmitoyl-lipoteichoic acid synthesis (n=24), linked, glucose substituted, EC 2.4.1.52
   24 UDP-glucose + Palmitoyllipoteichoic acid (n=24), linked, unsubstituted <=> 24 UDP + Palmitoyllipoteichoic acid (n=24), linked, glucose substituted  (cytosol)
   Genes: ASA_RS07335

2. FACOAL160(ISO), EC 6.2.1.3
   ATP + CoA + fa6 => PPi + AMP + fa6coa  (cytosol)
   Genes: ASA_RS12065 and ASA_RS00905 and ASA_RS10475 and ASA_RS16690 and ASA_RS05550 and ASA_RS03700

3. isohexadecanoyl-1-acylglycerol-3-phosphate O-acyltransferase, EC 2.3.1.51
   fa6coa + 1-isohexadecanoyl-sn-glycerol 3-phosphate => CoA + H+ + 1,2-diisohexadecanoyl-sn-glycerol 3-phosphate  (cytosol)
   Genes: ASA_RS02840

4. isohexadecanoyl-phosphatidate cytidylyltransferase, EC 2.7.7.41
   CTP + 1,2-diisohexadecanoyl-sn-glycerol 3-phosphate <=> PPi + H+ + CDP-1,2-diisohexadecanoylglycerol  (cytosol)
   Genes: ASA_RS15695

5. isohexadecanoyl-CDPdiacylglycerol-serine O-phosphatidyltransferase, EC 2.7.8.8
   L-Serine + CDP-1,2-diisohexadecanoylglycerol => CMP + 2 H+ + Diisohexadecanoylphosphatidylserine  (cytosol)
   Genes: ASA_RS20355

6. isohexadecanoyl-phosphatidylserine decarboxylase, EC 4.1.1.65
   2 H+ + Diisohexadecanoylphosphatidylserine <=> CO2 + Diisohexadecanoylphosphatidylethanolamine  (cytosol)
   Genes: ASA_RS04390 and ASA_RS01270

7. isohexadecanoyl-CDPdiacylglycerol:sn-glycerol-3-phosphate 3-phosphatidyltransferase, EC 2.7.8.5
   Glycerol-3-phosphate + CDP-1,2-diisohexadecanoylglycerol <=> CMP + Diisohexadecanoylphosphatidylglycerophosphate  (cytosol)
   Genes: ASA_RS07835

8. isohexadecanoyl-Phosphatidylglycerophosphate phosphohydrolase, EC 3.1.3.27
   H2O + Diisohexadecanoylphosphatidylglycerophosphate => Phosphate + H+ + Diisohexadecanoylphosphatidylglycerol  (cytosol)
   Genes: ASA_RS05020 or ASA_RS12680

9. isohexadecanoyl-cardiolipin synthase
   2 Diisohexadecanoylphosphatidylglycerol <=> Glycerol + Isohexadecanoylcardiolipin (B. subtilis)  (cytosol)
   Genes: ASA_RS06545 and ASA_RS19665

10. stearoyl-cardiolipin synthase
   2 Phosphatidylglycerol dioctadecanoyl <=> Glycerol + Stearoylcardiolipin (B. subtilis)  (cytosol)
   Genes: ASA_RS06545 and ASA_RS19665

11. isoheptadecanoyl-cardiolipin synthase
   2 Diisoheptadecanoylphosphatidylglycerol <=> Glycerol + Isoheptadecanoylcardiolipin (B. subtilis)  (cytosol)
   Genes: ASA_RS06545 and ASA_RS19665

12. anteisoheptadecanoyl-cardiolipin synthase
   2 Dianteisoheptadecanoylphosphatidylglycerol <=> Glycerol + Anteisoheptadecanoylcardiolipin (B. subtilis)  (cytosol)
   Genes: ASA_RS06545 and ASA_RS19665

13. myristoyl-cardiolipin synthase
   2 Phosphatidylglycerol ditetradecanoyl <=> Glycerol + Myristoylcardiolipin (B. subtilis)  (cytosol)
   Genes: ASA_RS06545 and ASA_RS19665

14. isopentadecanoyl-cardiolipin synthase
   2 Diisopentadecanoylphosphatidylglycerol <=> Glycerol + Isopentadecanoylcardiolipin (B. subtilis)  (cytosol)
   Genes: ASA_RS06545 and ASA_RS19665

15. palmitoyl-cardiolipin synthase
   2 Phosphatidylglycerol dihexadecanoyl <=> Glycerol + Palmitoylcardiolipin (B. subtilis)  (cytosol)
   Genes: ASA_RS06545 and ASA_RS19665

16. isotetradecanoyl-cardiolipin synthase
   2 Diisotetradecanoylphosphatidylglycerol <=> Glycerol + Isotetradecanoylcardiolipin (B. subtilis)  (cytosol)
   Genes: ASA_RS06545 and ASA_RS19665

17. anteisopentadecanoyl-cardiolipin synthase
   2 Dianteisopentadecanoylphosphatidylglycerol <=> Glycerol + Anteisopentadecanoylcardiolipin (B. subtilis)  (cytosol)
   Genes: ASA_RS06545 and ASA_RS19665

18. GramNegativeBiomass auto biomass
   35.5403 H2O + 40.1102 ATP + 0.00309647 NAD + 0.00309647 NADP + 0.00309647 CoA + 0.00309647 FAD + 0.00309647 Pyridoxal phosphate + 0.00309647 S-Adenosyl-L-methionine + 0.219088 L-Glutamate + 0.00309647 Heme + 0.00309647 Mn2+ + 0.50987 Glycine + 0.00309647 Zn2+ + 0.427934 L-Alanine + 0.135407 GTP + 0.285438 L-Lysine + 0.200831 L-Aspartate + 0.00309647 GSH + 0.00309647 Sulfate + 0.246697 L-Arginine + 0.0841036 CTP + 0.219088 L-Glutamine + 0.179456 L-Serine + 0.00309647 TPP + 0.00309647 Cu2+ + 0.127801 L-Methionine + 0.0908319 UTP + 0.00309647 Ca2+ + 0.0472019 L-Tryptophan + 0.154519 L-Phenylalanine + 0.120677 L-Tyrosine + 0.0761465 L-Cysteine + 0.00309647 Tetrahydrofolate + 0.00309647 Cl- + 0.375389 L-Leucine + 0.0133921 dATP + 0.00309647 Putrescine + 0.0792636 L-Histidine + 0.184355 L-Proline + 0.200831 L-Asparagine + 0.00309647 Co2+ + 0.352233 L-Valine + 0.211073 L-Threonine + 0.00309647 Calomide + 0.00309647 10-Formyltetrahydrofolate + 0.00309647 K+ + 0.00309647 Riboflavin + 0.0186465 dGTP + 0.00309647 Mg + 0.00309647 Spermidine + 0.241799 L-Isoleucine + 0.00309647 5-Methyltetrahydrofolate + 0.0186465 dCTP + 0.0133921 TTP + 0.00309647 Siroheme + 0.0250106 Bactoprenyl diphosphate + 0.00309647 Fe2+ + 0.00309647 fe3 + 0.00309647 ACP + 0.00309647 2-Demethylmenaquinone 8 + 0.0250106 core oligosaccharide lipid A + 0.00309647 Menaquinone 8 + 0.010648 phosphatidylethanolamine dioctadecanoyl + 0.010648 Phosphatidylglycerol dioctadecanoyl + 0.00309647 Ubiquinone-8 + 0.0250106 Peptidoglycan polymer (n subunits) + 0.010648 Diisoheptadecanoylphosphatidylethanolamine + 0.010648 Dianteisoheptadecanoylphosphatidylethanolamine + 0.010648 Diisoheptadecanoylphosphatidylglycerol + 0.010648 Dianteisoheptadecanoylphosphatidylglycerol + 0.010648 Stearoylcardiolipin (B. subtilis) + 0.010648 Isoheptadecanoylcardiolipin (B. subtilis) + 0.010648 Anteisoheptadecanoylcardiolipin (B. subtilis) + Protein biosynthesis + DNA replication + RNA transcription => 40 ADP + 39.9969 Phosphate + 0.484595 PPi + 40 H+ + 0.00309647 Dimethylbenzimidazole + 0.00309647 Cobinamide + Biomass + 0.00309647 apo-ACP + 0.0250106 Peptidoglycan polymer (n-1 subunits)  (cytosol)

19. Teichoic acid (glucose substituted) export, EC 3.6.3.40
   Prenol-45n teichoic acid-glucose substituted + Peptidoglycan polymer (n-1 subunits) <=> H+ + Undecaprenylphosphate + glycerol teichoic acid (n=45), linked, glucose substituted  (cytosol)
   Genes: ASA_RS07270

20. Teichoic acid (unsubstituted) export, EC 3.6.3.40
   Prenol-45n teichoic acid + Peptidoglycan polymer (n-1 subunits) <=> H+ + Undecaprenylphosphate + glycerol teichoic acid (n=45), linked, unsubstituted  (cytosol)
   Genes: ASA_RS07270

21. Teichoic acid (D-alanine substituted) export, EC 3.6.3.40
   Prenol-45n teichoic acid-alanine substituted + Peptidoglycan polymer (n-1 subunits) <=> H+ + Undecaprenylphosphate + glycerol teichoic acid (n=45), linked, D-ala substituted  (cytosol)
   Genes: ASA_RS07270

22. Peptidoglycan subunit synthesis
   Undecaprenyl-diphospho-N-acetylmuramoyl--N-acetylglucosamine-L-ala-D-glu-meso-2-6-diaminopimeloyl-D-ala-D-ala + Peptidoglycan polymer (n-1 subunits) <=> Bactoprenyl diphosphate + Peptidoglycan polymer (n subunits)  (cytosol)
   Genes: ASA_RS05670 and ASA_RS04045

23. isohexadecanoyl-Diacylglycerol kinase, EC 2.7.1.107
   ATP + 1,2-Diisohexadecanoyl-sn-glycerol <=> ADP + 1,2-diisohexadecanoyl-sn-glycerol 3-phosphate  (cytosol)
   Genes: ASA_RS08220

24. isohexadecanoyl-glycerol-3-phosphate O-acyltransferase, EC 2.3.1.15
   Glycerol-3-phosphate + fa6coa => CoA + 1-isohexadecanoyl-sn-glycerol 3-phosphate  (cytosol)
   Genes: ASA_RS20830 or (ASA_RS02315 and ASA_RS10295)

25. 14-methyl-pentadecanoyl-ACP:[acyl-carrier-protein] transferase, EC 2.3.1.0
   CoA + 2 H+ + 14-methyl-pentadecanoyl-ACP <=> fa6coa + ACP  (cytosol)
   Genes: ASA_RS10285

26. [Acyl-carrier-protein] acetyltransferase
   CoA + Myristoyl-ACP <=> Myristoyl-CoA + ACP  (cytosol)
   Genes: ASA_RS10285

27. myristoyl-glycerol-3-phosphate O-acyltransferase, EC 2.3.1.15
   Glycerol-3-phosphate + Myristoyl-CoA => CoA + 1-tetradecanoyl-sn-glycerol 3-phosphate  (cytosol)
   Genes: ASA_RS20830 or (ASA_RS02315 and ASA_RS10295)

28. myristoyl-1-acylglycerol-3-phosphate O-acyltransferase, EC 2.3.1.51
   H+ + Myristoyl-CoA + 1-tetradecanoyl-sn-glycerol 3-phosphate => CoA + 1,2-ditetradecanoyl-sn-glycerol 3-phosphate  (cytosol)
   Genes: ASA_RS02840

29. stearyl-ACP:[acyl-carrier-protein] transferase, EC 2.3.1.3
   CoA + H+ + Octodecanoyl-ACP <=> strcoa + ACP  (cytosol)
   Genes: ASA_RS10285

30. stearoyl-1-acylglycerol-3-phosphate O-acyltransferase, EC 2.3.1.51
   H+ + strcoa + 1-octadecanoyl-sn-glycerol 3-phosphate => CoA + 1,2-dioctadecanoyl-sn-glycerol 3-phosphate  (cytosol)
   Genes: ASA_RS02840

31. 13-methyl-tetra-decanoyl-ACP:[acyl-carrier-protein] transferase, EC 2.3.1.0
   CoA + 2 H+ + 13-methyl-tetra-decanoyl-ACP <=> fa3coa + ACP  (cytosol)
   Genes: ASA_RS10285

32. isopentadecanoyl-glycerol-3-phosphate O-acyltransferase, EC 2.3.1.15
   Glycerol-3-phosphate + fa3coa => CoA + 1-isopentadecanoyl-sn-glycerol 3-phosphate  (cytosol)
   Genes: ASA_RS20830 or (ASA_RS02315 and ASA_RS10295)

33. isopentadecanoyl-1-acylglycerol-3-phosphate O-acyltransferase, EC 2.3.1.51
   fa3coa + 1-isopentadecanoyl-sn-glycerol 3-phosphate => CoA + H+ + 1,2-diisopentadecanoyl-sn-glycerol 3-phosphate  (cytosol)
   Genes: ASA_RS02840

34. isopentadecanoyl-Diacylglycerol kinase, EC 2.7.1.107
   ATP + 1,2-Diisopentadecanoyl-sn-glycerol <=> ADP + 1,2-diisopentadecanoyl-sn-glycerol 3-phosphate  (cytosol)
   Genes: ASA_RS08220

35. isopentadecanoyl-phosphatidate cytidylyltransferase, EC 2.7.7.41
   CTP + 1,2-diisopentadecanoyl-sn-glycerol 3-phosphate <=> PPi + H+ + CDP-1,2-diisopentadecanoylglycerol  (cytosol)
   Genes: ASA_RS15695

36. isopentadecanoyl-CDPdiacylglycerol:sn-glycerol-3-phosphate 3-phosphatidyltransferase, EC 2.7.8.5
   Glycerol-3-phosphate + CDP-1,2-diisopentadecanoylglycerol <=> CMP + Diisopentadecanoylphosphatidylglycerophosphate  (cytosol)
   Genes: ASA_RS07835

37. isopentadecanoyl-Phosphatidylglycerophosphate phosphohydrolase, EC 3.1.3.27
   H2O + Diisopentadecanoylphosphatidylglycerophosphate => Phosphate + H+ + Diisopentadecanoylphosphatidylglycerol  (cytosol)
   Genes: ASA_RS05020 or ASA_RS12680

38. isopentadecanoyl-CDPdiacylglycerol-serine O-phosphatidyltransferase, EC 2.7.8.8
   L-Serine + CDP-1,2-diisopentadecanoylglycerol => CMP + 2 H+ + Diisopentadecanoylphosphatidylserine  (cytosol)
   Genes: ASA_RS20355

39. isopentadecanoyl-phosphatidylserine decarboxylase, EC 4.1.1.65
   2 H+ + Diisopentadecanoylphosphatidylserine <=> CO2 + Diisopentadecanoylphosphatidylethanolamine  (cytosol)
   Genes: ASA_RS04390 and ASA_RS01270

40. 2-methylbutanoyl-CoA:[acyl-carrier-protein] transferase, EC 2.3.1.0
   2-Methylbutyryl-CoA + ACP <=> CoA + H+ + 2-methylbutyryl-ACP  (cytosol)
   Genes: ASA_RS10285

41. 4-methyl-3-oxo-hexanoyl-ACP:malonyl-[acyl-carrier-protein] C-acyltransferase (decarboxylating), EC 2.3.1.0
   Malonyl-acyl-carrierprotein- + 2-methylbutyryl-ACP => CO2 + ACP + 4-methyl-3-oxo-hexanoyl-ACP  (cytosol)
   Genes: ASA_RS10290 and ASA_RS16215 and ASA_RS10270

42. 2-methylpropionyl-CoA:[acyl-carrier-protein] transferase, EC 2.3.1.0
   Isobutyryl-CoA + ACP <=> CoA + H+ + isobutyryl-ACP  (cytosol)
   Genes: ASA_RS10285

43. 2-methylpropionyl-ACP:malonyl-[acyl-carrier-protein] C-acyltransferase (decarboxylating), EC 2.3.1.0
   Malonyl-acyl-carrierprotein- + isobutyryl-ACP => CO2 + ACP + 4-methyl-3-oxo-pentanoyl-ACP  (cytosol)
   Genes: ASA_RS10290 and ASA_RS16215 and ASA_RS10270

44. 14-methyl-hexa-decanoyl-ACP:[acyl-carrier-protein] transferase, EC 2.3.1.0
   CoA + 2 H+ + 14-methyl-hexa-decanoyl-ACP <=> fa12coa + ACP  (cytosol)
   Genes: ASA_RS10285

45. anteisoheptadecanoyl-1-acylglycerol-3-phosphate O-acyltransferase, EC 2.3.1.51
   fa12coa + 1-anteisoheptadecanoyl-sn-glycerol 3-phosphate => CoA + H+ + 1,2-dianteisoheptadecanoyl-sn-glycerol 3-phosphate  (cytosol)
   Genes: ASA_RS02840

46. anteisoheptadecanoyl-Diacylglycerol kinase, EC 2.7.1.107
   ATP + 1,2-Dianteisoheptadecanoyl-sn-glycerol <=> ADP + 1,2-dianteisoheptadecanoyl-sn-glycerol 3-phosphate  (cytosol)
   Genes: ASA_RS08220

47. anteisoheptadecanoyl-phosphatidate cytidylyltransferase, EC 2.7.7.41
   CTP + 1,2-dianteisoheptadecanoyl-sn-glycerol 3-phosphate <=> PPi + H+ + CDP-1,2-dianteisoheptadecanoylglycerol  (cytosol)
   Genes: ASA_RS15695

48. anteisoheptadecanoyl-CDPdiacylglycerol-serine O-phosphatidyltransferase, EC 2.7.8.8
   L-Serine + CDP-1,2-dianteisoheptadecanoylglycerol => CMP + 2 H+ + Dianteisoheptadecanoylphosphatidylserine  (cytosol)
   Genes: ASA_RS20355

49. anteisoheptadecanoyl-phosphatidylserine decarboxylase, EC 4.1.1.65
   2 H+ + Dianteisoheptadecanoylphosphatidylserine <=> CO2 + Dianteisoheptadecanoylphosphatidylethanolamine  (cytosol)
   Genes: ASA_RS04390 and ASA_RS01270

50. anteisoheptadecanoyl-CDPdiacylglycerol:sn-glycerol-3-phosphate 3-phosphatidyltransferase, EC 2.7.8.5
   Glycerol-3-phosphate + CDP-1,2-dianteisoheptadecanoylglycerol <=> CMP + Dianteisoheptadecanoylphosphatidylglycerophosphate  (cytosol)
   Genes: ASA_RS07835

51. anteisoheptadecanoyl-Phosphatidylglycerophosphate phosphohydrolase, EC 3.1.3.27
   H2O + Dianteisoheptadecanoylphosphatidylglycerophosphate => Phosphate + H+ + Dianteisoheptadecanoylphosphatidylglycerol  (cytosol)
   Genes: ASA_RS05020 or ASA_RS12680

52. anteisoheptadecanoyl-glycerol-3-phosphate O-acyltransferase, EC 2.3.1.15
   Glycerol-3-phosphate + fa12coa => CoA + 1-anteisoheptadecanoyl-sn-glycerol 3-phosphate  (cytosol)
   Genes: ASA_RS20830 or (ASA_RS02315 and ASA_RS10295)

53. 12-methyl-tetra-decanoyl-ACP:[acyl-carrier-protein] transferase, EC 2.3.1.0
   CoA + 2 H+ + 12-methyl-tetra-decanoyl-ACP <=> fa4coa + ACP  (cytosol)
   Genes: ASA_RS10285

54. anteisopentadecanoyl-glycerol-3-phosphate O-acyltransferase, EC 2.3.1.15
   Glycerol-3-phosphate + fa4coa => CoA + 1-anteisopentadecanoyl-sn-glycerol 3-phosphate  (cytosol)
   Genes: ASA_RS20830 or (ASA_RS02315 and ASA_RS10295)

55. anteisopentadecanoyl-1-acylglycerol-3-phosphate O-acyltransferase, EC 2.3.1.51
   fa4coa + 1-anteisopentadecanoyl-sn-glycerol 3-phosphate => CoA + H+ + 1,2-dianteisopentadecanoyl-sn-glycerol 3-phosphate  (cytosol)
   Genes: ASA_RS02840

56. anteisopentadecanoyl-phosphatidate cytidylyltransferase, EC 2.7.7.41
   CTP + 1,2-dianteisopentadecanoyl-sn-glycerol 3-phosphate <=> PPi + H+ + CDP-1,2-dianteisopentadecanoylglycerol  (cytosol)
   Genes: ASA_RS15695

57. anteisopentadecanoyl-CDPdiacylglycerol-serine O-phosphatidyltransferase, EC 2.7.8.8
   L-Serine + CDP-1,2-dianteisopentadecanoylglycerol => CMP + 2 H+ + Dianteisopentadecanoylphosphatidylserine  (cytosol)
   Genes: ASA_RS20355

58. anteisopentadecanoyl-phosphatidylserine decarboxylase, EC 4.1.1.65
   2 H+ + Dianteisopentadecanoylphosphatidylserine <=> CO2 + Dianteisopentadecanoylphosphatidylethanolamine  (cytosol)
   Genes: ASA_RS04390 and ASA_RS01270

59. anteisopentadecanoyl-CDPdiacylglycerol:sn-glycerol-3-phosphate 3-phosphatidyltransferase, EC 2.7.8.5
   Glycerol-3-phosphate + CDP-1,2-dianteisopentadecanoylglycerol <=> CMP + Dianteisopentadecanoylphosphatidylglycerophosphate  (cytosol)
   Genes: ASA_RS07835

60. anteisopentadecanoyl-Phosphatidylglycerophosphate phosphohydrolase, EC 3.1.3.27
   H2O + Dianteisopentadecanoylphosphatidylglycerophosphate => Phosphate + H+ + Dianteisopentadecanoylphosphatidylglycerol  (cytosol)
   Genes: ASA_RS05020 or ASA_RS12680

61. anteisopentadecanoyl-Diacylglycerol kinase, EC 2.7.1.107
   ATP + 1,2-Dianteisopentadecanoyl-sn-glycerol <=> ADP + 1,2-dianteisopentadecanoyl-sn-glycerol 3-phosphate  (cytosol)
   Genes: ASA_RS08220

62. 12-methyl-tridecanoyl-ACP:[acyl-carrier-protein] transferase, EC 2.3.1.0
   CoA + 2 H+ + 12-methyl-tridecanoyl-ACP <=> fa1coa + ACP  (cytosol)
   Genes: ASA_RS10285

63. isotetradecanoyl-1-acylglycerol-3-phosphate O-acyltransferase, EC 2.3.1.51
   fa1coa + 1-isotetradecanoyl-sn-glycerol 3-phosphate => CoA + H+ + 1,2-diisotetradecanoyl-sn-glycerol 3-phosphate  (cytosol)
   Genes: ASA_RS02840

64. isotetradecanoyl-phosphatidate cytidylyltransferase, EC 2.7.7.41
   CTP + 1,2-diisotetradecanoyl-sn-glycerol 3-phosphate <=> PPi + H+ + CDP-1,2-diisotetradecanoylglycerol  (cytosol)
   Genes: ASA_RS15695

65. isotetradecanoyl-CDPdiacylglycerol-serine O-phosphatidyltransferase, EC 2.7.8.8
   L-Serine + CDP-1,2-diisotetradecanoylglycerol => CMP + 2 H+ + Diisotetradecanoylphosphatidylserine  (cytosol)
   Genes: ASA_RS20355

66. isotetradecanoyl-phosphatidylserine decarboxylase, EC 4.1.1.65
   2 H+ + Diisotetradecanoylphosphatidylserine <=> CO2 + Diisotetradecanoylphosphatidylethanolamine  (cytosol)
   Genes: ASA_RS04390 and ASA_RS01270

67. isotetradecanoyl-CDPdiacylglycerol:sn-glycerol-3-phosphate 3-phosphatidyltransferase, EC 2.7.8.5
   Glycerol-3-phosphate + CDP-1,2-diisotetradecanoylglycerol <=> CMP + Diisotetradecanoylphosphatidylglycerophosphate  (cytosol)
   Genes: ASA_RS07835

68. isotetradecanoyl-Phosphatidylglycerophosphate phosphohydrolase, EC 3.1.3.27
   H2O + Diisotetradecanoylphosphatidylglycerophosphate => Phosphate + H+ + Diisotetradecanoylphosphatidylglycerol  (cytosol)
   Genes: ASA_RS05020 or ASA_RS12680

69. isotetradecanoyl-Diacylglycerol kinase, EC 2.7.1.107
   ATP + 1,2-Diisotetradecanoyl-sn-glycerol <=> ADP + 1,2-diisotetradecanoyl-sn-glycerol 3-phosphate  (cytosol)
   Genes: ASA_RS08220

70. isotetradecanoyl-glycerol-3-phosphate O-acyltransferase, EC 2.3.1.15
   Glycerol-3-phosphate + fa1coa => CoA + 1-isotetradecanoyl-sn-glycerol 3-phosphate  (cytosol)
   Genes: ASA_RS20830 or (ASA_RS02315 and ASA_RS10295)

71. 15-methyl-hexa-decanoyl-ACP:[acyl-carrier-protein] transferase, EC 2.3.1.0
   CoA + 2 H+ + 15-methyl-hexa-decanoyl-ACP <=> fa11coa + ACP  (cytosol)
   Genes: ASA_RS10285

72. isoheptadecanoyl-glycerol-3-phosphate O-acyltransferase, EC 2.3.1.15
   Glycerol-3-phosphate + fa11coa => CoA + 1-isoheptadecanoyl-sn-glycerol 3-phosphate  (cytosol)
   Genes: ASA_RS20830 or (ASA_RS02315 and ASA_RS10295)

73. isoheptadecanoyl-1-acylglycerol-3-phosphate O-acyltransferase, EC 2.3.1.51
   fa11coa + 1-isoheptadecanoyl-sn-glycerol 3-phosphate => CoA + H+ + 1,2-diisoheptadecanoyl-sn-glycerol 3-phosphate  (cytosol)
   Genes: ASA_RS02840

74. isoheptadecanoyl-Diacylglycerol kinase, EC 2.7.1.107
   ATP + 1,2-Diisoheptadecanoyl-sn-glycerol <=> ADP + 1,2-diisoheptadecanoyl-sn-glycerol 3-phosphate  (cytosol)
   Genes: ASA_RS08220

75. isoheptadecanoyl-phosphatidate cytidylyltransferase, EC 2.7.7.41
   CTP + 1,2-diisoheptadecanoyl-sn-glycerol 3-phosphate <=> PPi + H+ + CDP-1,2-diisoheptadecanoylglycerol  (cytosol)
   Genes: ASA_RS15695

76. isoheptadecanoyl-CDPdiacylglycerol-serine O-phosphatidyltransferase, EC 2.7.8.8
   L-Serine + CDP-1,2-diisoheptadecanoylglycerol => CMP + 2 H+ + Diisoheptadecanoylphosphatidylserine  (cytosol)
   Genes: ASA_RS20355

77. isoheptadecanoyl-phosphatidylserine decarboxylase, EC 4.1.1.65
   2 H+ + Diisoheptadecanoylphosphatidylserine <=> CO2 + Diisoheptadecanoylphosphatidylethanolamine  (cytosol)
   Genes: ASA_RS04390 and ASA_RS01270

78. isoheptadecanoyl-CDPdiacylglycerol:sn-glycerol-3-phosphate 3-phosphatidyltransferase, EC 2.7.8.5
   Glycerol-3-phosphate + CDP-1,2-diisoheptadecanoylglycerol <=> CMP + Diisoheptadecanoylphosphatidylglycerophosphate  (cytosol)
   Genes: ASA_RS07835

79. isoheptadecanoyl-Phosphatidylglycerophosphate phosphohydrolase, EC 3.1.3.27
   H2O + Diisoheptadecanoylphosphatidylglycerophosphate => Phosphate + H+ + Diisoheptadecanoylphosphatidylglycerol  (cytosol)
   Genes: ASA_RS05020 or ASA_RS12680

80. 3-methylbutanoyl-CoA:[acyl-carrier-protein] transferase, EC 2.3.1.0
   Isovaleryl-CoA + ACP <=> CoA + H+ + isovaleryl-ACP  (cytosol)
   Genes: ASA_RS10285

81. 3-methylbutanoyl-ACP:malonyl-[acyl-carrier-protein] C-acyltransferase (decarboxylating), EC 2.3.1.0
   Malonyl-acyl-carrierprotein- + isovaleryl-ACP => CO2 + ACP + 5-methyl-3-oxo-hexanoyl-ACP  (cytosol)
   Genes: ASA_RS10290 and ASA_RS16215 and ASA_RS10270

82. 5-methyl-3-oxo-hexanoyl-ACP:NADP+ oxidoreductase, EC 1.1.1.0
   NADPH + H+ + 5-methyl-3-oxo-hexanoyl-ACP <=> NADP + 5-methyl-3-hydroxy-hexanoyl-ACP  (cytosol)
   Genes: ASA_RS00900 and ASA_RS10160 and ASA_RS10280

83. 5-methyl-3-hydroxy-hexanoyl-ACP hydro-lyase, EC 4.2.1.0
   5-methyl-3-hydroxy-hexanoyl-ACP => H2O + 5-methyl-trans-hex-2-enoyl-ACP  (cytosol)

84. 5-methyl-trans-hex-2-enoyl-ACP:NADP+ oxidoreductase (A-specific), EC 1.3.1.0
   NADPH + H+ + 5-methyl-trans-hex-2-enoyl-ACP => NADP + 5-methyl-hexanoyl-ACP  (cytosol)
   Genes: ASA_RS02265

85. 5-methyl-hexanoyl-ACP:malonyl-[acyl-carrier-protein] C-acyltransferase (decarboxylating), EC 2.3.1.0
   Malonyl-acyl-carrierprotein- + 5-methyl-hexanoyl-ACP => CO2 + ACP + 7-methyl-3-oxo-octanoyl-ACP  (cytosol)
   Genes: ASA_RS10290 and ASA_RS16215 and ASA_RS10270

86. 7-methyl-3-oxo-octanoyl-ACP:NADP+ oxidoreductase, EC 1.1.1.0
   NADPH + H+ + 7-methyl-3-oxo-octanoyl-ACP <=> NADP + 7-methyl-3-hydroxy-octanoyl-ACP  (cytosol)
   Genes: ASA_RS00900 and ASA_RS10160 and ASA_RS10280

87. 7-methyl-3-hydroxy-octanoyl-ACP hydro-lyase, EC 4.2.1.0
   7-methyl-3-hydroxy-octanoyl-ACP => H2O + 7-methyl-trans-oct-2-enoyl-ACP  (cytosol)

88. 7-methyl-trans-oct-2-enoyl-ACP:NADP+ oxidoreductase (A-specific), EC 1.3.1.0
   NADPH + H+ + 7-methyl-trans-oct-2-enoyl-ACP => NADP + 7-methyl-octanoyl-ACP  (cytosol)
   Genes: ASA_RS02265

89. 7-methyl-octanoyl-ACP:malonyl-[acyl-carrier-protein] C-acyltransferase (decarboxylating), EC 2.3.1.0
   Malonyl-acyl-carrierprotein- + 7-methyl-octanoyl-ACP => CO2 + ACP + 9-methyl-3-oxo-decanoyl-ACP  (cytosol)
   Genes: ASA_RS10290 and ASA_RS16215 and ASA_RS10270

90. 9-methyl-3-oxo-decanoyl-ACP:NADP+ oxidoreductase, EC 1.1.1.0
   NADPH + H+ + 9-methyl-3-oxo-decanoyl-ACP <=> NADP + 9-methyl-3-hydroxy-decanoyl-ACP  (cytosol)
   Genes: ASA_RS10280 and ASA_RS00900 and ASA_RS10160

91. 9-methyl-3-hydroxy-decanoyl-ACP hydro-lyase, EC 4.2.1.0
   9-methyl-3-hydroxy-decanoyl-ACP => H2O + 9-methyl-trans-dec-2-enoyl-ACP  (cytosol)

92. 9-methyl-trans-dec-2-enoyl-ACP:NADP+ oxidoreductase (A-specific), EC 1.3.1.0
   NADPH + H+ + 9-methyl-trans-dec-2-enoyl-ACP => NADP + 9-methyl-decanoyl-ACP  (cytosol)
   Genes: ASA_RS02265

93. 9-methyl-decanoyl-ACP:malonyl-[acyl-carrier-protein] C-acyltransferase (decarboxylating), EC 2.3.1.0
   Malonyl-acyl-carrierprotein- + 9-methyl-decanoyl-ACP => CO2 + ACP + 11-methyl-3-oxo-dodecanoyl-ACP  (cytosol)
   Genes: ASA_RS10290 and ASA_RS16215 and ASA_RS10270

94. 11-methyl-3-oxo-dodecanoyl-ACP:NADP+ oxidoreductase, EC 1.1.1.0
   NADPH + H+ + 11-methyl-3-oxo-dodecanoyl-ACP <=> NADP + 11-methyl-3-hydroxy-dodecanoyl-ACP  (cytosol)
   Genes: ASA_RS00900 and ASA_RS10160 and ASA_RS10280

95. 11-methyl-3-hydroxy-dodecanoyl-ACP hydro-lyase, EC 4.2.1.0
   11-methyl-3-hydroxy-dodecanoyl-ACP => H2O + 11-methyl-trans-dodec-2-enoyl-ACP  (cytosol)

96. 11-methyl-trans-dodec-2-enoyl-ACP:NADP+ oxidoreductase (A-specific), EC 1.3.1.0
   NADPH + H+ + 11-methyl-trans-dodec-2-enoyl-ACP => NADP + 11-methyl-dodecanoyl-ACP  (cytosol)
   Genes: ASA_RS02265

97. 11-methyl-dodecanoyl-ACP:malonyl-[acyl-carrier-protein] C-acyltransferase (decarboxylating), EC 2.3.1.0
   Malonyl-acyl-carrierprotein- + 11-methyl-dodecanoyl-ACP => CO2 + ACP + 13-methyl-3-oxo-tetra-decanoyl-ACP  (cytosol)
   Genes: ASA_RS10290 and ASA_RS16215 and ASA_RS10270

98. 13-methyl-3-oxo-tetra-decanoyl-ACP:NADP+ oxidoreductase, EC 1.1.1.0
   NADPH + H+ + 13-methyl-3-oxo-tetra-decanoyl-ACP <=> NADP + 13-methyl-3-hydroxy-tetra-decanoyl-ACP  (cytosol)
   Genes: ASA_RS10280 and ASA_RS00900 and ASA_RS10160

99. 13-methyl-3-hydroxy-tetra-decanoyl-ACP hydro-lyase, EC 4.2.1.0
   13-methyl-3-hydroxy-tetra-decanoyl-ACP => H2O + 13-methyl-trans-tetra-dec-2-enoyl-ACP  (cytosol)

100. 13-methyl-trans-tetra-dec-2-enoyl-ACP:NADP+ oxidoreductase (A-specific), EC 1.3.1.0
   NADPH + H+ + 13-methyl-trans-tetra-dec-2-enoyl-ACP => NADP + 13-methyl-tetra-decanoyl-ACP  (cytosol)
   Genes: ASA_RS02265

101. 13-methyl-tetra-decanoyl-ACP:malonyl-[acyl-carrier-protein] C-acyltransferase (decarboxylating), EC 2.3.1.0
   Malonyl-acyl-carrierprotein- + 13-methyl-tetra-decanoyl-ACP => CO2 + ACP + 15-methyl-3-oxo-hexa-decanoyl-ACP  (cytosol)
   Genes: ASA_RS10290 and ASA_RS16215 and ASA_RS10270

102. 15-methyl-3-oxo-hexa-decanoyl-ACP:NADP+ oxidoreductase, EC 1.1.1.0
   NADPH + H+ + 15-methyl-3-oxo-hexa-decanoyl-ACP <=> NADP + 15-methyl-3-hydroxy-hexa-decanoyl-ACP  (cytosol)
   Genes: ASA_RS10280 and ASA_RS00900 and ASA_RS10160

103. 15-methyl-3-hydroxy-hexa-decanoyl-ACP hydro-lyase, EC 4.2.1.0
   15-methyl-3-hydroxy-hexa-decanoyl-ACP => H2O + 15-methyl-trans-hexa-dec-2-enoyl-ACP  (cytosol)

104. 15-methyl-trans-hexa-dec-2-enoyl-ACP:NADP+ oxidoreductase (A-specific), EC 1.3.1.0
   NADPH + H+ + 15-methyl-trans-hexa-dec-2-enoyl-ACP => NADP + 15-methyl-hexa-decanoyl-ACP  (cytosol)
   Genes: ASA_RS02265

105. 4-methyl-3-oxo-pentanoyl-ACP:NADP+ oxidoreductase, EC 1.1.1.0
   NADPH + H+ + 4-methyl-3-oxo-pentanoyl-ACP <=> NADP + 4-methyl-3-hydroxy-pentanoyl-ACP  (cytosol)
   Genes: ASA_RS00900 and ASA_RS10160 and ASA_RS10280

106. 4-methyl-3-oxo-hexanoyl-ACP:NADP+ oxidoreductase, EC 1.1.1.0
   NADPH + H+ + 4-methyl-3-oxo-hexanoyl-ACP <=> NADP + 4-methyl-3-hydroxy-hexanoyl-ACP  (cytosol)
   Genes: ASA_RS10280 and ASA_RS00900 and ASA_RS10160

107. 4-methyl-3-hydroxy-hexanoyl-ACP hydro-lyase, EC 4.2.1.0
   4-methyl-3-hydroxy-hexanoyl-ACP => H2O + 4-methyl-trans-hex-2-enoyl-ACP  (cytosol)

108. 4-methyl-trans-hex-2-enoyl-ACP:NADP+ oxidoreductase (A-specific), EC 1.3.1.0
   NADPH + H+ + 4-methyl-trans-hex-2-enoyl-ACP => NADP + 4-methyl-hexanoyl-ACP  (cytosol)
   Genes: ASA_RS02265

109. 4-methyl-hexanoyl-ACP:malonyl-[acyl-carrier-protein] C-acyltransferase (decarboxylating), EC 2.3.1.0
   Malonyl-acyl-carrierprotein- + 4-methyl-hexanoyl-ACP => CO2 + ACP + 6-methyl-3-oxo-octanoyl-ACP  (cytosol)
   Genes: ASA_RS10290 and ASA_RS16215 and ASA_RS10270

110. 6-methyl-3-oxo-octanoyl-ACP:NADP+ oxidoreductase, EC 1.1.1.0
   NADPH + H+ + 6-methyl-3-oxo-octanoyl-ACP <=> NADP + 6-methyl-3-hydroxy-octanoyl-ACP  (cytosol)
   Genes: ASA_RS00900 and ASA_RS10160 and ASA_RS10280

111. 6-methyl-3-hydroxy-octanoyl-ACP hydro-lyase, EC 4.2.1.0
   6-methyl-3-hydroxy-octanoyl-ACP => H2O + 6-methyl-trans-oct-2-enoyl-ACP  (cytosol)

112. 6-methyl-trans-oct-2-enoyl-ACP:NADP+ oxidoreductase (A-specific), EC 1.3.1.0
   NADPH + H+ + 6-methyl-trans-oct-2-enoyl-ACP => NADP + 6-methyl-octanoyl-ACP  (cytosol)
   Genes: ASA_RS02265

113. 6-methyl-octanoyl-ACP:malonyl-[acyl-carrier-protein] C-acyltransferase (decarboxylating), EC 2.3.1.0
   Malonyl-acyl-carrierprotein- + 6-methyl-octanoyl-ACP => CO2 + ACP + 8-methyl-3-oxo-decanoyl-ACP  (cytosol)
   Genes: ASA_RS10290 and ASA_RS16215 and ASA_RS10270